Polyketide sugar unit biosynthesis in Pseudomonas stutzeri DSM 10701
Subsystem of Path2Models BMID000000142371, a genome-scale metabolic model of Pseudomonas stutzeri DSM 10701. It holds 4 reactions and 6 genes.
The model assigns no subsystems; reactions are grouped by the KEGG pathway of their KEGG reaction, so a group may be only a fragment of its pathway. Arrows are two-way because the pipeline did not curate directions.

- H(+) + dTDP-4-dehydro-6-deoxy-L-mannose(2-) + NADPH <-> NADP(+) + dTDP-6-deoxy-beta-L-mannose in the intracellular. dTDP-6-deoxy-L-talose:NADP+ 4-oxidoreductase (EC 1.1.1.133, 1.1.1.134), encoded by PSJM300_00550 or PSJM300_04180 or PSJM300_16770.
- dTDP-4-dehydro-6-deoxy-L-mannose(2-) <-> dTDP-4-dehydro-6-deoxy-alpha-D-glucose in the intracellular. dTDP-4-dehydro-6-deoxy-D-glucose 3,5-epimerase (EC 5.1.3.13), encoded by PSJM300_00555.
- H2O + dTDP-4-dehydro-6-deoxy-alpha-D-glucose <-> dTDP-alpha-D-glucose in the intracellular. dTDPglucose 4,6-hydro-lyase (EC 4.2.1.46), encoded by PSJM300_00565.
- H(+) + diphosphate(3-) + dTDP-alpha-D-glucose <-> H(+) + dTTP(3-) + alpha-D-glucose 1-phosphate(2-) in the intracellular. dTTP:alpha-D-glucose-1-phosphate thymidylyltransferase (EC 2.7.7.24, 2.7.7.33), encoded by PSJM300_00560.